One subsystem of AGORA2 Cutibacterium acnes HL044PA1, a genome-scale metabolic model of Cutibacterium acnes HL044PA1, version 2.01: 4 reactions and 7 genes.

reaction | equation | compartment | EC | gene rule | PMID
UTP-Glucose-1-Phosphate Uridylyltransferase | D-Glucose 1-phosphate + H+ + UTP <-> Diphosphate + UDPglucose | cytosol | 2.7.7.9 | HMPREF9607_RS06285 | -
UDPglucose 4-Epimerase | UDPglucose <-> UDP-D-galactose(2-) | cytosol | 5.1.3.2 | HMPREF9607_RS03270 | -
b-galactosidase | H2O + Lactose -> D-Galactose + D-glucose | cytosol | 3.2.1.23 | HMPREF9607_RS12205 or HMPREF9607_RS12195 or HMPREF9607_RS13935 | -
Galactokinase | ATP + D-Galactose -> ADP + D-galactopyranose 1-phosphate + H+ | cytosol | 2.7.1.6 | HMPREF9607_RS04380 or HMPREF9607_RS03905 | -

Genes: HMPREF9607_RS04380, HMPREF9607_RS03905, HMPREF9607_RS06285, HMPREF9607_RS12205, HMPREF9607_RS12195, HMPREF9607_RS13935, HMPREF9607_RS03270

Subsystem: Galactose metabolism